A KEGG organism pathway
Organism: Campylobacter californiensis (Prokaryotes > Bacteria > Campylobacterota > Campylobacter)
The steps and any description are KEGG's general ones. This genome's genes are matched to them by orthology.

Reactions:
  3-Carboxy-cis,cis-muconate => 2-Carboxy-2,5-dihydro-5-oxofuran-2-acetate. 2-Carboxy-2,5-dihydro-5-oxofuran-2-acetate <=> 3-Carboxy-cis,cis-muconate (R03307, EC 5.5.1.2). Catalysed by 3-carboxy-cis,cis-muconate cycloisomerase: CCAL_0261.
  Phenol => 4-Hydroxybenzoate. 4-Hydroxybenzoate <=> Phenol + CO2 (R01238, EC 4.1.1.61). Catalysed by flavin prenyltransferase: ubiX (CCAL_0901).

Name of this pathway: Degradation of aromatic compounds - Campylobacter californiensis
KEGG pathway ccaq01220
Class: Pathway map
